# Cardiolipin Biosynthesis CL(20:3(8Z,11Z,14Z)/18:2(9Z,12Z)/18:2(9Z,12Z)/18:2(9Z,12Z)) (SMP0071986, PW073002)

Organism: Mus musculus
Category: Metabolic

## Summary
Cardiolipin (CL) is an important component of the inner mitochondrial membrane where it constitutes about 20% of the total lipid composition. It is essential for the optimal function of numerous enzymes that are involved in mitochondrial energy metabolism (Wikipedia). Cardiolipin biosynthesis occurs mainly in the mitochondria, but there also exists an alternative synthesis route for CDP-diacylglycerol that takes place in the endoplasmic reticulum. This second route may supplement this pathway. All membrane-localized enzymes are coloured dark green in the image. First, dihydroxyacetone phosphate (or glycerone phosphate) from glycolysis is used by the cytosolic enzyme glycerol-3-phosphate dehydrogenase [NAD(+)] to synthesize sn-glycerol 3-phosphate. Second, the mitochondrial outer membrane enzyme glycerol-3-phosphate acyltransferase esterifies an acyl-group to the sn-1 position of sn-glycerol 3-phosphate to form 1-acyl-sn-glycerol 3-phosphate (lysophosphatidic acid or LPA). Third, the enzyme 1-acyl-sn-glycerol-3-phosphate acyltransferase converts LPA into phosphatidic acid (PA or 1,2-diacyl-sn-glycerol 3-phosphate) by esterifying an acyl-group to the sn-2 position of the glycerol backbone. PA is then transferred to the inner mitochondrial membrane to continue cardiolipin synthesis. Fourth, magnesium-dependent phosphatidate cytidylyltransferase catalyzes the conversion of PA into CDP-diacylglycerol. Fifth, CDP-diacylglycerol--glycerol-3-phosphate 3-phosphatidyltransferase synthesizes phosphatidylglycerophosphate (PGP). Sixth, phosphatidylglycerophosphatase and protein-tyrosine phosphatase dephosphorylates PGP to form phosphatidylglycerol (PG). Last, cardiolipin synthase catalyzes the synthesis of cardiolipin by transferring a phosphatidyl group from a second CDP-diacylglycerol to PG. It requires a divalent metal cation cofactor.

## Steps
1. NADH + Dihydroxyacetone phosphate + Hydrogen Ion => NAD + Glycerol 3-phosphate; enzyme: Glycerol-3-phosphate dehydrogenase [NAD(+)], cytoplasmic (Gpd1)
2. Dihomo-gamma-Linolenoyl-CoA + Glycerol 3-phosphate => Coenzyme A + LPA(20:3(8Z,11Z,14Z)/0:0); enzyme: Glycerol-3-phosphate acyltransferase 1, mitochondrial (Gpam)
3. Linoleoyl-CoA + LPA(20:3(8Z,11Z,14Z)/0:0) => Coenzyme A + PA(20:3(8Z,11Z,14Z)/18:2(9Z,12Z)); enzyme: 1-acyl-sn-glycerol-3-phosphate acyltransferase epsilon (Agpat5)
4. Transport: PA(20:3(8Z,11Z,14Z)/18:2(9Z,12Z)) [Mitochondrial Outer Membrane] => PA(20:3(8Z,11Z,14Z)/18:2(9Z,12Z)) [Mitochondrial Inner Membrane]
5. Cytidine triphosphate + PA(20:3(8Z,11Z,14Z)/18:2(9Z,12Z)) => CDP-DG(20:3(8Z,11Z,14Z)/18:2(9Z,12Z)) + Pyrophosphate; enzyme: Phosphatidate cytidylyltransferase 2 (Cds2); EC 2.7.7.41
6. CDP-DG(20:3(8Z,11Z,14Z)/18:2(9Z,12Z)) + Glycerol 3-phosphate => Cytidine monophosphate + PGP(20:3(8Z,11Z,14Z)/18:2(9Z,12Z)); enzyme: CDP-diacylglycerol--glycerol-3-phosphate 3-phosphatidyltransferase, mitochondrial (Pgs1); EC 2.7.8.5
7. Water + PGP(20:3(8Z,11Z,14Z)/18:2(9Z,12Z)) => PG(20:3(8Z,11Z,14Z)/18:2(9Z,12Z)) + Phosphate; enzyme: Phosphatidylglycerophosphatase and protein-tyrosine phosphatase 1 (Ptpmt1)
8. PG(20:3(8Z,11Z,14Z)/18:2(9Z,12Z)) + CDP-DG(18:2(9Z,12Z)/18:2(9Z,12Z)) => Cytidine monophosphate + CL(20:3(8Z,11Z,14Z)/18:2(9Z,12Z)/18:2(9Z,12Z)/18:2(9Z,12Z)); enzyme: Cardiolipin synthase (CMP-forming) (Crls1)

## Linked pathways
Glycolysis via Dihydroxyacetone phosphate

## Proteins
Glycerol-3-phosphate acyltransferase 1, mitochondrial (Gpam, Q61586); Phosphatidylglycerophosphatase and protein-tyrosine phosphatase 1 (Ptpmt1, Q66GT5); CDP-diacylglycerol--glycerol-3-phosphate 3-phosphatidyltransferase, mitochondrial (Pgs1, Q8BHF7); Phosphatidate cytidylyltransferase 2 (Cds2, Q99L43); 1-acyl-sn-glycerol-3-phosphate acyltransferase epsilon (Agpat5, Q9D1E8); Cardiolipin synthase (CMP-forming) (Crls1, Q80ZM8); Glycerol-3-phosphate dehydrogenase [NAD(+)], cytoplasmic (Gpd1, P13707)

## Metabolites
CDP-DG(18:2(9Z,12Z)/18:2(9Z,12Z)); CDP-DG(20:3(8Z,11Z,14Z)/18:2(9Z,12Z)); CL(20:3(8Z,11Z,14Z)/18:2(9Z,12Z)/18:2(9Z,12Z)/18:2(9Z,12Z)); Coenzyme A; Cytidine monophosphate; Cytidine triphosphate; Dihomo-gamma-Linolenoyl-CoA; Dihydroxyacetone phosphate; Glycerol 3-phosphate; Hydrogen Ion; LPA(20:3(8Z,11Z,14Z)/0:0); Linoleoyl-CoA; NAD; NADH; PA(20:3(8Z,11Z,14Z)/18:2(9Z,12Z)); PG(20:3(8Z,11Z,14Z)/18:2(9Z,12Z)); PGP(20:3(8Z,11Z,14Z)/18:2(9Z,12Z)); Phosphate; Pyrophosphate; Water